A KEGG organism pathway
Organism: Escherichia coli O104:H4 2009EL-2071 (EAEC) (Prokaryotes > Bacteria > Enterobacteria > Escherichia) (part 5 of 10)
Projected from a reference pathway through KEGG orthologs, so not all of it need apply to this organism.

## Reaction sequence 53
5) Adenylated molybdopterin <=> Molybdoenzyme molybdenum cofactor. Adenylated molybdopterin + Molybdate <=> Molybdoenzyme molybdenum cofactor + AMP + H2O (R09735, EC 2.10.1.1). Catalysed by molybdopterin molybdotransferase: O3O_08080.

## Reaction sequence 54
1) Uracil <=> (Z)-3-Ureidoacrylate peracid. Uracil + Reduced FMN + Oxygen <=> (Z)-3-Ureidoacrylate peracid + FMN (R09936, EC 1.14.99.46). Catalysed by pyrimidine oxygenase: O3O_09370; flavin reductase: O3O_09345.
2) (Z)-3-Ureidoacrylate peracid <=> (Z)-3-Peroxyaminoacrylate. (Z)-3-Ureidoacrylate peracid + H2O <=> (Z)-3-Peroxyaminoacrylate + Carbamate (R09947, EC 3.5.1.110). Catalysed by ureidoacrylate peracid hydrolase: O3O_09365.
3) (Z)-3-Peroxyaminoacrylate <=> Aminoacrylate (R09982). Catalysed by aminoacrylate peracid reductase: O3O_09360.
4) Aminoacrylate <=> 3-Oxopropanoate. Aminoacrylate + H2O <=> 3-Oxopropanoate + Ammonia (R09983, EC 3.5.1.-). Catalysed by aminoacrylate hydrolase: O3O_09355.
5) 3-Oxopropanoate <=> 3-Hydroxypropanoate. 3-Hydroxypropanoate + NADP+ <=> 3-Oxopropanoate + NADPH + H+ (R09289, EC 1.1.1.-). Catalysed by 3-hydroxypropanoate dehydrogenase: O3O_09350; 3-hydroxy acid dehydrogenase / malonic semialdehyde reductase: O3O_12890.

## Reaction sequence 55
1) L-Glutamate <=> 4-Aminobutanoate. L-Glutamate <=> 4-Aminobutanoate + CO2 (R00261, EC 4.1.1.15). Catalysed by glutamate decarboxylase: O3O_12600, O3O_24360.
2) 4-Aminobutanoate <=> Succinate semialdehyde. 4-Aminobutanoate + 2-Oxoglutarate <=> Succinate semialdehyde + L-Glutamate (R01648, EC 2.6.1.19). Catalysed by 4-aminobutyrate aminotransferase: O3O_11810; 4-aminobutyrate aminotransferase / (S)-3-amino-2-methylpropionate transaminase / 5-aminovalerate transaminase: O3O_19405.
3) Succinate semialdehyde <=> Succinate. Succinate semialdehyde + NAD+ + H2O <=> Succinate + NADH + H+ (R00713, EC 1.2.1.16, 1.2.1.24). Catalysed by succinate-semialdehyde dehydrogenase / glutarate-semialdehyde dehydrogenase: gabD; succinate-semialdehyde dehydrogenase: O3O_12780. Alternatively: Succinate semialdehyde + NADP+ + H2O <=> Succinate + NADPH + H+ (R00714, EC 1.2.1.16, 1.2.1.79). Catalysed by succinate-semialdehyde dehydrogenase / glutarate-semialdehyde dehydrogenase: gabD; succinate-semialdehyde dehydrogenase: O3O_12780.

## Reaction sequence 56
1) IMP <=> N6-(1,2-Dicarboxyethyl)-AMP. GTP + IMP + L-Aspartate <=> GDP + Orthophosphate + N6-(1,2-Dicarboxyethyl)-AMP (R01135, EC 6.3.4.4). Catalysed by adenylosuccinate synthase: O3O_02625.
2) N6-(1,2-Dicarboxyethyl)-AMP <=> AMP. N6-(1,2-Dicarboxyethyl)-AMP <=> Fumarate + AMP (R01083, EC 4.3.2.2). Catalysed by adenylosuccinate lyase: O3O_10715.
3) AMP <=> ADP. ATP + AMP <=> 2 ADP (R00127, EC 2.7.4.3). Catalysed by adenylate kinase: adk (O3O_06175).
4) ADP <=> ATP. ATP + NDP <=> ADP + Nucleoside triphosphate (R00331, EC 2.7.4.6). Catalysed by nucleoside-diphosphate kinase: ndk.

## Reaction sequence 57
1) L-Arginine <=> Agmatine. L-Arginine <=> Agmatine + CO2 (R00566, EC 4.1.1.19). Catalysed by arginine decarboxylase: O3O_02070; arginine decarboxylase: O3O_20895.
2) Agmatine <=> Putrescine. Agmatine + H2O <=> Putrescine + Urea (R01157, EC 3.5.3.11). Catalysed by agmatinase: O3O_20885.
3) New starting compound: S-Adenosyl-L-methionine <=> S-Adenosylmethioninamine. S-Adenosyl-L-methionine + H+ <=> S-Adenosylmethioninamine + CO2 (R00178, EC 4.1.1.50). Catalysed by S-adenosylmethionine decarboxylase: O3O_04420.
4) S-Adenosylmethioninamine + Putrescine <=> Spermidine. S-Adenosylmethioninamine + Putrescine <=> 5'-Methylthioadenosine + Spermidine (R01920, EC 2.5.1.16). Catalysed by spermidine synthase: O3O_04425.

## Reaction sequence 58
1) D-Ribulose 5-phosphate <=> D-Arabinose 5-phosphate. D-Arabinose 5-phosphate <=> D-Ribulose 5-phosphate (R01530, EC 5.3.1.13). Catalysed by arabinose-5-phosphate isomerase: O3O_22690.
2) D-Arabinose 5-phosphate <=> 3-Deoxy-D-manno-octulosonate 8-phosphate. 3-Deoxy-D-manno-octulosonate 8-phosphate + Orthophosphate <=> Phosphoenolpyruvate + D-Arabinose 5-phosphate + H2O (R03254, EC 2.5.1.55). Catalysed by 2-dehydro-3-deoxyphosphooctonate aldolase (KDO 8-P synthase): O3O_11040.
3) 3-Deoxy-D-manno-octulosonate 8-phosphate <=> 3-Deoxy-D-manno-octulosonate. 3-Deoxy-D-manno-octulosonate 8-phosphate + H2O <=> 3-Deoxy-D-manno-octulosonate + Orthophosphate (R03350, EC 3.1.3.45). Catalysed by 3-deoxy-D-manno-octulosonate 8-phosphate phosphatase (KDO 8-P phosphatase): O3O_22695.
4) 3-Deoxy-D-manno-octulosonate <=> CMP-3-deoxy-D-manno-octulosonate. CTP + 3-Deoxy-D-manno-octulosonate <=> Diphosphate + CMP-3-deoxy-D-manno-octulosonate (R03351, EC 2.7.7.38). Catalysed by 3-deoxy-manno-octulosonate cytidylyltransferase (CMP-KDO synthetase): O3O_08530.

## Reaction sequence 59
1) Sulfate <=> Adenylyl sulfate. ATP + Sulfate <=> Diphosphate + Adenylyl sulfate (R00529, EC 2.7.7.4). Catalysed by sulfate adenylyltransferase subunit 1: cysN (O3O_19875); sulfate adenylyltransferase subunit 2: O3O_19880.
2) Adenylyl sulfate <=> 3'-Phosphoadenylyl sulfate. ATP + Adenylyl sulfate <=> ADP + 3'-Phosphoadenylyl sulfate (R00509, EC 2.7.1.25). Catalysed by adenylylsulfate kinase: O3O_19870.
3) 3'-Phosphoadenylyl sulfate <=> Sulfite. Thioredoxin + 3'-Phosphoadenylyl sulfate <=> Thioredoxin disulfide + Sulfite + Adenosine 3',5'-bisphosphate (R02021, EC 1.8.4.8). Catalysed by phosphoadenosine phosphosulfate reductase: O3O_19940.
4) Sulfite <=> Hydrogen sulfide. Hydrogen sulfide + 3 NADP+ + 3 H2O <=> Sulfite + 3 NADPH + 3 H+ (R00858, EC 1.8.1.2). Catalysed by sulfite reductase (NADPH) flavoprotein alpha-component: cysJ (O3O_19950); sulfite reductase (NADPH) hemoprotein beta-component: O3O_19945.

## Reaction sequence 60
1) Glycine + Lipoylprotein <=> [Protein]-S8-aminomethyldihydrolipoyllysine + CO2 (R03425, EC 1.4.4.2). Catalysed by glycine cleavage system P protein (glycine dehydrogenase): O3O_20700.
2) [Protein]-S8-aminomethyldihydrolipoyllysine + Tetrahydrofolate <=> Dihydrolipoylprotein + 5,10-Methylenetetrahydrofolate + Ammonia (R04125, EC 2.1.2.10). Catalysed by glycine cleavage system T protein (aminomethyltransferase): gcvT (O3O_20710).
3) Dihydrolipoylprotein <=> Lipoylprotein. Dihydrolipoylprotein + NAD+ <=> Lipoylprotein + NADH + H+ (R03815, EC 1.8.1.4). Catalysed by dihydrolipoyl dehydrogenase: O3O_04400.
4) From the substrate of step 2: Glycine + Tetrahydrofolate <=> Ammonia + 5,10-Methylenetetrahydrofolate. Glycine + Tetrahydrofolate + NAD+ <=> 5,10-Methylenetetrahydrofolate + Ammonia + CO2 + NADH + H+ (R01221, EC 1.4.1.27). Catalysed by glycine cleavage system P protein (glycine dehydrogenase): O3O_20700; dihydrolipoyl dehydrogenase: O3O_04400; glycine cleavage system T protein (aminomethyltransferase): gcvT; glycine cleavage system H protein: O3O_20705.

## Reaction sequence 61
1) D-Galactose <=> alpha-D-Galactose (R10619, EC 5.1.3.3). Catalysed by aldose 1-epimerase: O3O_00865, galM (O3O_07400).
2) alpha-D-Galactose <=> alpha-D-Galactose 1-phosphate. ATP + alpha-D-Galactose <=> ADP + alpha-D-Galactose 1-phosphate (R01092, EC 2.7.1.6). Catalysed by galactokinase: O3O_07405.
3) alpha-D-Galactose 1-phosphate + UDP-glucose <=> UDP-alpha-D-galactose + D-Glucose 1-phosphate. UDP-glucose + alpha-D-Galactose 1-phosphate <=> D-Glucose 1-phosphate + UDP-alpha-D-galactose (R00955, EC 2.7.7.12). Catalysed by UDPglucose--hexose-1-phosphate uridylyltransferase: O3O_07410.
4) UDP-alpha-D-galactose <=> UDP-glucose. UDP-glucose <=> UDP-alpha-D-galactose (R00291, EC 5.1.3.2). Catalysed by UDP-glucose 4-epimerase: O3O_07415.

## Reaction sequence 62
1) 3-Methyl-2-oxobutanoic acid + Acetyl-CoA <=> alpha-Isopropylmalate. alpha-Isopropylmalate + CoA <=> Acetyl-CoA + 3-Methyl-2-oxobutanoic acid + H2O (R01213, EC 2.3.3.13). Catalysed by 2-isopropylmalate synthase: O3O_04205.
2) alpha-Isopropylmalate => (2R,3S)-3-Isopropylmalate. alpha-Isopropylmalate <=> 2-Isopropylmaleate + H2O (R03968, EC 4.2.1.33). Catalysed by 3-isopropylmalate/(R)-2-methylmalate dehydratase large subunit: O3O_04195; 3-isopropylmalate/(R)-2-methylmalate dehydratase small subunit: leuD (O3O_04190). Then: (2R,3S)-3-Isopropylmalate <=> 2-Isopropylmaleate + H2O (R04001, EC 4.2.1.33). Catalysed by 3-isopropylmalate/(R)-2-methylmalate dehydratase large subunit: O3O_04195; 3-isopropylmalate/(R)-2-methylmalate dehydratase small subunit: leuD.
3) (2R,3S)-3-Isopropylmalate <=> 4-Methyl-2-oxopentanoate. (2R,3S)-3-Isopropylmalate + NAD+ <=> (2S)-2-Isopropyl-3-oxosuccinate + NADH + H+ (R04426, EC 1.1.1.85). Catalysed by 3-isopropylmalate dehydrogenase: O3O_04200. Then: 4-Methyl-2-oxopentanoate + CO2 <=> (2S)-2-Isopropyl-3-oxosuccinate (R01652). Non-enzymatic.

## Reaction sequence 63 (genes listed for only part of it)
1) Acetyl-CoA <=> Malonyl-CoA. ATP + Acetyl-CoA + HCO3- <=> ADP + Orthophosphate + Malonyl-CoA (R00742, EC 6.4.1.2). Catalysed by acetyl-CoA carboxylase, biotin carboxylase subunit: O3O_22960; acetyl-CoA carboxylase carboxyl transferase subunit alpha: O3O_04735; acetyl-CoA carboxylase carboxyl transferase subunit beta: O3O_17720; acetyl-CoA carboxylase biotin carboxyl carrier protein: O3O_22955.
2) Malonyl-CoA <=> Malonyl-[acyl-carrier protein]. Malonyl-CoA + Acyl-carrier protein <=> CoA + Malonyl-[acyl-carrier protein] (R01626, EC 2.3.1.39). Catalysed by [acyl-carrier-protein] S-malonyltransferase: O3O_09450, O3O_10200.
3) From the substrate of step 1: Acetyl-CoA <=> Acetyl-[acyl-carrier protein]. Reaction R01624. No gene is listed for this step.
4) Acetyl-[acyl-carrier protein] + Malonyl-[acyl-carrier protein] <=> Acetoacetyl-[acp]. Reaction R04355 (O3O_17755, O3O_10215), as in step 1 of reaction sequence 1.
  Alternative to steps 3-4: Acetyl-CoA + Malonyl-[acyl-carrier protein] <=> Acetoacetyl-[acp]. Acetyl-CoA + Malonyl-[acyl-carrier protein] <=> Acetoacetyl-[acp] + CoA + CO2 (R10707, EC 2.3.1.180). Catalysed by 3-oxoacyl-[acyl-carrier-protein] synthase III: O3O_10195.

## Reaction sequence 64
1) Pyruvate + Thiamin diphosphate => 2-(alpha-Hydroxyethyl)thiamine diphosphate. Pyruvate + Thiamin diphosphate <=> 2-(alpha-Hydroxyethyl)thiamine diphosphate + CO2 (R00014, EC 1.2.4.1, 2.2.1.6). Catalysed by pyruvate dehydrogenase E1 component: aceE (O3O_04390); acetolactate synthase I/II/III large subunit: O3O_00315, O3O_04220, O3O_25435; acetolactate synthase I/III small subunit: ilvH, O3O_25430; acetolactate synthase II small subunit: ilvM.
2) 2-(alpha-Hydroxyethyl)thiamine diphosphate + Enzyme N6-(lipoyl)lysine <=> [Dihydrolipoyllysine-residue acetyltransferase] S-acetyldihydrolipoyllysine + Thiamin diphosphate (R03270, EC 1.2.4.1). Catalysed by pyruvate dehydrogenase E1 component: aceE.
3) [Dihydrolipoyllysine-residue acetyltransferase] S-acetyldihydrolipoyllysine => Acetyl-CoA + Enzyme N6-(dihydrolipoyl)lysine. Acetyl-CoA + Enzyme N6-(dihydrolipoyl)lysine <=> CoA + [Dihydrolipoyllysine-residue acetyltransferase] S-acetyldihydrolipoyllysine (R02569, EC 2.3.1.12). Catalysed by pyruvate dehydrogenase E2 component (dihydrolipoyllysine-residue acetyltransferase): aceF (O3O_04395).
  Alternative to steps 1-3: Pyruvate <=> Acetyl-CoA. Pyruvate + CoA + NAD+ <=> Acetyl-CoA + CO2 + NADH + H+ (R00209, EC 1.2.1.104). Catalysed by pyruvate dehydrogenase E1 component: aceE; dihydrolipoyl dehydrogenase: O3O_04400; pyruvate dehydrogenase E2 component (dihydrolipoyllysine-residue acetyltransferase): aceF. Alternatively: 2 Reduced ferredoxin + Acetyl-CoA + CO2 + 2 H+ <=> 2 Oxidized ferredoxin + Pyruvate + CoA (R01196, EC 1.2.7.1). Catalysed by pyruvate-ferredoxin/flavodoxin oxidoreductase: O3O_12045. Alternatively: Pyruvate + CoA + Oxidized flavodoxin <=> Acetyl-CoA + CO2 + Reduced flavodoxin (R10866, EC 1.2.8.1). Catalysed by pyruvate-ferredoxin/flavodoxin oxidoreductase: O3O_12045.
4) Enzyme N6-(dihydrolipoyl)lysine <=> Enzyme N6-(lipoyl)lysine. Reaction R07618 (O3O_04400), as in step 6 of reaction sequence 4.

## Reaction sequence 65 (genes listed for only part of it)
1) D-Glucose 1-phosphate <=> UDP-glucose. UTP + D-Glucose 1-phosphate <=> Diphosphate + UDP-glucose (R00289, EC 2.7.7.9). Catalysed by UTP--glucose-1-phosphate uridylyltransferase: O3O_11145, O3O_16400.
2) UDP-glucose <=> Amylose. Reaction R00292. No gene is listed for this step.
3) From the substrate of step 1: D-Glucose 1-phosphate <=> ADP-glucose. ATP + D-Glucose 1-phosphate <=> Diphosphate + ADP-glucose (R00948, EC 2.7.7.27). Catalysed by glucose-1-phosphate adenylyltransferase: glgC (O3O_23750).
4) ADP-glucose <=> Amylose. ADP-glucose + Amylose <=> ADP + Amylose (R02421, EC 2.4.1.21). Catalysed by starch synthase: glgA (O3O_23745).
5) Amylose <=> Starch (R02110, EC 2.4.1.18). Catalysed by 1,4-alpha-glucan branching enzyme: O3O_23760.

## Reaction sequence 66
1) Octanoyl-[acp] <=> [Lipoyl-carrier protein E2]-N6-octanoyl-L-lysine. Octanoyl-[acp] + Lipoyl-carrier protein E2 <=> [Lipoyl-carrier protein E2]-N6-octanoyl-L-lysine + Acyl-carrier protein (R12427, EC 2.3.1.181). Catalysed by lipoyl(octanoyl) transferase: O3O_06855.
2) [Lipoyl-carrier protein E2]-N6-octanoyl-L-lysine <=> Enzyme N6-(dihydrolipoyl)lysine. [Lipoyl-carrier protein E2]-N6-octanoyl-L-lysine + [Fe-S] cluster scaffold protein carrying a [4Fe-4S]2+ cluster + 2 S-Adenosyl-L-methionine + 2 Reduced [2Fe-2S] ferredoxin + 8 H+ <=> Enzyme N6-(dihydrolipoyl)lysine + [Fe-S] cluster scaffold protein + 2 Hydrogen sulfide + 4 Fe2+ + 2 L-Methionine + 2 5'-Deoxyadenosine + 2 Oxidized [2Fe-2S] ferredoxin (R12423, EC 2.8.1.8). Catalysed by lipoyl synthase: O3O_06840.
3) From the substrate of step 1: Octanoyl-[acp] <=> [Glycine cleavage system H]-N6-octanoyl-L-lysine. Octanoyl-[acp] + Glycine cleavage system H <=> [Glycine cleavage system H]-N6-octanoyl-L-lysine + Acyl-carrier protein (R12428, EC 2.3.1.181). Catalysed by lipoyl(octanoyl) transferase: O3O_06855.
4) [Glycine cleavage system H]-N6-octanoyl-L-lysine <=> Dihydrolipoylprotein. [Glycine cleavage system H]-N6-octanoyl-L-lysine + [Fe-S] cluster scaffold protein carrying a [4Fe-4S]2+ cluster + 2 S-Adenosyl-L-methionine + 2 Reduced [2Fe-2S] ferredoxin + 8 H+ <=> Dihydrolipoylprotein + [Fe-S] cluster scaffold protein + 2 Hydrogen sulfide + 4 Fe2+ + 2 L-Methionine + 2 5'-Deoxyadenosine + 2 Oxidized [2Fe-2S] ferredoxin (R12424, EC 2.8.1.8). Catalysed by lipoyl synthase: O3O_06840.

## Reaction sequence 67
1) GMP <=> Guanosine. GMP + H2O <=> Guanosine + Orthophosphate (R01227, EC 3.1.3.5, 3.1.3.-). Catalysed by 5'-nucleotidase: O3O_07030; 5'/3'-nucleotidase: surE; 5'-nucleotidase / UDP-sugar diphosphatase: ushA; GMP/IMP 5'-nucleotidase: O3O_23575.
2) Guanosine <=> Guanine. Guanosine + Orthophosphate <=> Guanine + alpha-D-Ribose 1-phosphate (R02147, EC 2.4.2.1). Catalysed by purine-nucleoside phosphorylase: O3O_18280; purine-nucleoside phosphorylase: deoD; purine-nucleoside/S-methyl-5'-thioadenosine phosphorylase / adenosine deaminase: O3O_19195; purine/pyrimidine-nucleoside phosphorylase: O3O_05740.
3) Guanine <=> Xanthine. Guanine + H2O <=> Xanthine + Ammonia (R01676, EC 3.5.4.3). Catalysed by guanine deaminase: O3O_20595.
4) Xanthine <=> Urate. Reaction R02103 (O3O_20510, O3O_05220, O3O_05225, O3O_20515, O3O_20520, O3O_05230), as in step 7 of reaction sequence 37.

## Reaction sequence 68
1) L-Lysine <=> N6-Hydroxy-L-lysine. L-Lysine + Oxygen + NADPH + H+ <=> N6-Hydroxy-L-lysine + NADP+ + H2O (R00448, EC 1.14.13.59). Catalysed by lysine N6-hydroxylase: O3O_02285.
2) N6-Hydroxy-L-lysine <=> N6-Acetyl-N6-hydroxy-L-lysine. Acetyl-CoA + N6-Hydroxy-L-lysine <=> CoA + N6-Acetyl-N6-hydroxy-L-lysine (R03168, EC 2.3.1.102). Catalysed by acetyl CoA:N6-hydroxylysine acetyl transferase: O3O_02275.
3) N6-Acetyl-N6-hydroxy-L-lysine + Citrate <=> N2-Citryl-N6-acetyl-N6-hydroxy-L-lysine. Citrate + N6-Acetyl-N6-hydroxy-L-lysine + ATP <=> N2-Citryl-N6-acetyl-N6-hydroxy-L-lysine + AMP + Diphosphate (R10090, EC 6.3.2.38). Catalysed by N2-citryl-N6-acetyl-N6-hydroxylysine synthase: O3O_02270.
4) N2-Citryl-N6-acetyl-N6-hydroxy-L-lysine <=> Aerobactin. N2-Citryl-N6-acetyl-N6-hydroxy-L-lysine + N6-Acetyl-N6-hydroxy-L-lysine + ATP <=> Aerobactin + AMP + Diphosphate (R10091, EC 6.3.2.39). Catalysed by aerobactin synthase: O3O_02280.

## Reaction sequence 69
1) 5-(2-Hydroxyethyl)-4-methylthiazole <=> 4-Methyl-5-(2-phosphooxyethyl)thiazole. ATP + 5-(2-Hydroxyethyl)-4-methylthiazole <=> ADP + 4-Methyl-5-(2-phosphooxyethyl)thiazole (R04448, EC 2.7.1.50). Catalysed by hydroxyethylthiazole kinase: O3O_16695.
2) New starting compound: 4-Amino-5-hydroxymethyl-2-methylpyrimidine <=> 4-Amino-2-methyl-5-(phosphooxymethyl)pyrimidine. ATP + 4-Amino-5-hydroxymethyl-2-methylpyrimidine <=> ADP + 4-Amino-2-methyl-5-(phosphooxymethyl)pyrimidine (R03471, EC 2.7.1.49). Catalysed by hydroxymethylpyrimidine/phosphomethylpyrimidine kinase: O3O_16690.
3) 4-Amino-2-methyl-5-(phosphooxymethyl)pyrimidine <=> 4-Amino-5-hydroxymethyl-2-methylpyrimidine diphosphate. Reaction R04509 (O3O_16690), as in step 7 of reaction sequence 20.
4) 4-Amino-5-hydroxymethyl-2-methylpyrimidine diphosphate + 4-Methyl-5-(2-phosphooxyethyl)thiazole <=> Thiamin monophosphate. 4-Amino-5-hydroxymethyl-2-methylpyrimidine diphosphate + 4-Methyl-5-(2-phosphooxyethyl)thiazole <=> Diphosphate + Thiamin monophosphate (R03223, EC 2.5.1.3). Catalysed by thiamine-phosphate pyrophosphorylase: O3O_01455.

## Reaction sequence 70
1) D-Glucose 1-phosphate <=> dTDP-glucose. dTTP + D-Glucose 1-phosphate <=> Diphosphate + dTDP-glucose (R02328, EC 2.7.7.24). Catalysed by glucose-1-phosphate thymidylyltransferase: O3O_00420.
2) dTDP-glucose <=> dTDP-4-oxo-6-deoxy-D-glucose. dTDP-glucose <=> dTDP-4-oxo-6-deoxy-D-glucose + H2O (R06513, EC 4.2.1.46). Catalysed by dTDP-glucose 4,6-dehydratase: O3O_00415.
3) dTDP-4-oxo-6-deoxy-D-glucose <=> dTDP-4-amino-4,6-dideoxy-D-galactose. dTDP-4-amino-4,6-dideoxy-D-galactose + 2-Oxoglutarate <=> dTDP-4-oxo-6-deoxy-D-glucose + L-Glutamate (R04438, EC 2.6.1.59). Catalysed by dTDP-4-amino-4,6-dideoxygalactose transaminase: O3O_00430.
4) dTDP-4-amino-4,6-dideoxy-D-galactose <=> dTDP-4-acetamido-4,6-dideoxy-alpha-D-galactose. Acetyl-CoA + dTDP-4-amino-4,6-dideoxy-D-galactose <=> CoA + dTDP-4-acetamido-4,6-dideoxy-alpha-D-galactose (R10142, EC 2.3.1.210). Catalysed by dTDP-4-amino-4,6-dideoxy-D-galactose acyltransferase: O3O_00425.

## Reaction sequence 71
1) 3-Phospho-D-glycerate <=> 3-Phosphonooxypyruvate. 3-Phospho-D-glycerate + NAD+ <=> 3-Phosphonooxypyruvate + NADH + H+ (R01513, EC 1.1.1.95). Catalysed by D-3-phosphoglycerate dehydrogenase / 2-oxoglutarate reductase: O3O_20745.
2) 3-Phosphonooxypyruvate <=> O-Phospho-L-serine. O-Phospho-L-serine + 2-Oxoglutarate <=> 3-Phosphonooxypyruvate + L-Glutamate (R04173, EC 2.6.1.52). Catalysed by phosphoserine aminotransferase: O3O_08475.
3) O-Phospho-L-serine <=> L-Serine. O-Phospho-L-serine + H2O <=> L-Serine + Orthophosphate (R00582, EC 3.1.3.3). Catalysed by phosphoserine phosphatase: serB (O3O_03775).

## Reaction sequence 72
1) Chorismate <=> Prephenate (R01715, EC 5.4.99.5). Catalysed by chorismate mutase / prephenate dehydratase: pheA (O3O_19215); chorismate mutase / prephenate dehydrogenase: tyrA (O3O_19220).
2) Prephenate <=> Phenylpyruvate. Prephenate <=> Phenylpyruvate + H2O + CO2 (R01373, EC 4.2.1.51). Catalysed by chorismate mutase / prephenate dehydratase: pheA.
3) Phenylpyruvate <=> L-Phenylalanine. L-Phenylalanine + 2-Oxoglutarate <=> Phenylpyruvate + L-Glutamate (R00694, EC 2.6.1.1, 2.6.1.57, 2.6.1.9). Catalysed by aspartate aminotransferase: O3O_08590; histidinol-phosphate aminotransferase: O3O_16310; aromatic-amino-acid transaminase: O3O_01770.

## Reaction sequence 73
1) Chorismate <=> Prephenate. Reaction R01715 (pheA, tyrA), as in step 1 of reaction sequence 72.
2) Prephenate <=> 3-(4-Hydroxyphenyl)pyruvate. Prephenate + NAD+ <=> 3-(4-Hydroxyphenyl)pyruvate + CO2 + NADH + H+ (R01728, EC 1.3.1.12). Catalysed by chorismate mutase / prephenate dehydrogenase: tyrA.
3) 3-(4-Hydroxyphenyl)pyruvate <=> L-Tyrosine. L-Tyrosine + 2-Oxoglutarate <=> 3-(4-Hydroxyphenyl)pyruvate + L-Glutamate (R00734, EC 2.6.1.1, 2.6.1.57, 2.6.1.9). Catalysed by aspartate aminotransferase: O3O_08590; histidinol-phosphate aminotransferase: O3O_16310; aromatic-amino-acid transaminase: O3O_01770.

## Reaction sequence 74
1) L-Glutamate <=> L-Glutamyl 5-phosphate. ATP + L-Glutamate <=> ADP + L-Glutamyl 5-phosphate (R00239, EC 2.7.2.11). Catalysed by glutamate 5-kinase: O3O_05125.
2) L-Glutamyl 5-phosphate <=> L-Glutamate 5-semialdehyde. L-Glutamate 5-semialdehyde + Orthophosphate + NADP+ <=> L-Glutamyl 5-phosphate + NADPH + H+ (R03313, EC 1.2.1.41). Catalysed by glutamate-5-semialdehyde dehydrogenase: proA (O3O_05130).
3) L-Glutamate 5-semialdehyde <=> (S)-1-Pyrroline-5-carboxylate. L-Glutamate 5-semialdehyde <=> (S)-1-Pyrroline-5-carboxylate + H2O (R03314). Non-enzymatic.
4) (S)-1-Pyrroline-5-carboxylate <=> L-Proline. L-Proline + NADP+ <=> (S)-1-Pyrroline-5-carboxylate + NADPH + H+ (R01251, EC 1.5.1.2). Catalysed by pyrroline-5-carboxylate reductase: O3O_05715.

## Reaction sequence 75
1) Choline <=> Betaine aldehyde. Choline + Acceptor <=> Betaine aldehyde + Reduced acceptor (R01025, EC 1.1.99.1). Catalysed by choline dehydrogenase: O3O_05355.
2) Betaine aldehyde <=> Betaine. Betaine aldehyde + NAD+ + H2O <=> Betaine + NADH + 2 H+ (R02565, EC 1.2.1.8). Catalysed by betaine-aldehyde dehydrogenase: O3O_05360. Alternatively: Betaine aldehyde + NADP+ + H2O <=> Betaine + NADPH + 2 H+ (R02566, EC 1.2.1.8). Catalysed by betaine-aldehyde dehydrogenase: O3O_05360.

## Reaction sequence 76
1) Phosphatidate <=> CDP-diacylglycerol. CTP + Phosphatidate <=> Diphosphate + CDP-diacylglycerol (R01799, EC 2.7.7.41). Catalysed by phosphatidate cytidylyltransferase: cdsA (O3O_04685), O3O_12180.
2) CDP-diacylglycerol <=> Phosphatidylserine. CDP-diacylglycerol + L-Serine <=> CMP + Phosphatidylserine (R01800, EC 2.7.8.8). Catalysed by CDP-diacylglycerol---serine O-phosphatidyltransferase: pssA (O3O_19170).
3) Phosphatidylserine <=> Phosphatidylethanolamine. Phosphatidylserine <=> Phosphatidylethanolamine + CO2 (R02055, EC 4.1.1.65). Catalysed by phosphatidylserine decarboxylase: psd (O3O_02555).

## Reaction sequence 77
1) Carbamoyl phosphate + L-Ornithine <=> L-Citrulline. Carbamoyl phosphate + L-Ornithine <=> Orthophosphate + L-Citrulline (R01398, EC 2.1.3.3). Catalysed by ornithine carbamoyltransferase: O3O_03025.
2) L-Citrulline + L-Aspartate <=> N-(L-Arginino)succinate. ATP + L-Citrulline + L-Aspartate <=> AMP + Diphosphate + N-(L-Arginino)succinate (R01954, EC 6.3.4.5). Catalysed by argininosuccinate synthase: O3O_22570.
3) N-(L-Arginino)succinate <=> L-Arginine + Fumarate. N-(L-Arginino)succinate <=> Fumarate + L-Arginine (R01086, EC 4.3.2.1). Catalysed by argininosuccinate lyase: O3O_01315.

## Reaction sequence 78
1) UDP-N-acetyl-alpha-D-glucosamine <=> N-Acetyl-D-mannosamine. UDP-N-acetyl-alpha-D-glucosamine + H2O <=> N-Acetyl-D-mannosamine + UDP (R00414, EC 3.2.1.183). Catalysed by UDP-N-acetylglucosamine 2-epimerase (hydrolysing): O3O_16380.
2) N-Acetyl-D-mannosamine <=> N-Acetylneuraminate. N-Acetylneuraminate + Orthophosphate <=> N-Acetyl-D-mannosamine + Phosphoenolpyruvate + H2O (R01804, EC 2.5.1.56). Catalysed by N-acetylneuraminate synthase: O3O_16390.
3) N-Acetylneuraminate <=> CMP-N-acetylneuraminate. CTP + N-Acetylneuraminate <=> Diphosphate + CMP-N-acetylneuraminate (R01117, EC 2.7.7.43). Catalysed by N-acylneuraminate cytidylyltransferase: O3O_16385.

## Reaction sequence 79
1) D-Fructose 6-phosphate <=> D-Mannose 6-phosphate. D-Mannose 6-phosphate <=> D-Fructose 6-phosphate (R00772, EC 5.3.1.8). Catalysed by mannose-6-phosphate isomerase: O3O_13465.
2) D-Mannose 6-phosphate <=> D-Mannose 1-phosphate (R01818, EC 5.4.2.8). Catalysed by phosphomannomutase: O3O_16435.
3) D-Mannose 1-phosphate <=> GDP-mannose. GTP + D-Mannose 1-phosphate <=> Diphosphate + GDP-mannose (R00885, EC 2.7.7.13). Catalysed by mannose-1-phosphate guanylyltransferase: cpsB (O3O_16440).

## Reaction sequence 80
1) L-Serine <=> O-Acetyl-L-serine. L-Serine + Acetyl-CoA <=> O-Acetyl-L-serine + CoA (R00586, EC 2.3.1.30). Catalysed by serine O-acetyltransferase: cysE (O3O_24880).
2) O-Acetyl-L-serine + Hydrogen sulfide <=> L-Cysteine. O-Acetyl-L-serine + Hydrogen sulfide <=> L-Cysteine + Acetate (R00897, EC 2.5.1.47). Catalysed by cysteine synthase: O3O_18320.

## Reaction sequence 81 (genes listed for only part of it)
1) Dimethylallyl diphosphate + Isopentenyl diphosphate <=> Geranyl diphosphate. Dimethylallyl diphosphate + Isopentenyl diphosphate <=> Diphosphate + Geranyl diphosphate (R01658, EC 2.5.1.1). Catalysed by farnesyl diphosphate synthase: O3O_05895.
2) Geranyl diphosphate + Isopentenyl diphosphate <=> trans,trans-Farnesyl diphosphate. Geranyl diphosphate + Isopentenyl diphosphate <=> Diphosphate + trans,trans-Farnesyl diphosphate (R02003, EC 2.5.1.10). Catalysed by farnesyl diphosphate synthase: O3O_05895.
3) trans,trans-Farnesyl diphosphate + Isopentenyl diphosphate <=> Geranylgeranyl diphosphate. Reaction R02061. No gene is listed for this step.

## Reaction sequence 82
1) L-Glutamate <=> gamma-L-Glutamyl-L-cysteine. ATP + L-Glutamate + L-Cysteine <=> ADP + Orthophosphate + gamma-L-Glutamyl-L-cysteine (R00894, EC 6.3.2.2). Catalysed by glutamate---cysteine ligase: O3O_19530; glutamate---cysteine ligase / carboxylate-amine ligase: O3O_06585.
2) gamma-L-Glutamyl-L-cysteine <=> Glutathione. ATP + gamma-L-Glutamyl-L-cysteine + Glycine <=> ADP + Orthophosphate + Glutathione (R00497, EC 6.3.2.3). Catalysed by glutathione synthase: O3O_20935.

## Reaction sequence 83
1) Acetyl-CoA <=> Acetyl phosphate. Acetyl-CoA + Orthophosphate <=> CoA + Acetyl phosphate (R00230, EC 2.3.1.8). Catalysed by phosphotransacetylase: eutD (O3O_18490); phosphate acetyltransferase: O3O_17625.
2) Acetyl phosphate <=> Acetate. ATP + Acetate <=> ADP + Acetyl phosphate (R00315, EC 2.7.2.1). Catalysed by acetate kinase: O3O_17620.

## Reaction sequence 84
1) Starch <=> D-Glucose 1-phosphate. Starch + Orthophosphate <=> Amylose + D-Glucose 1-phosphate (R02111, EC 2.4.1.1). Catalysed by glycogen phosphorylase: O3O_23675, O3O_23740; 4-alpha-glucanotransferase: malQ (O3O_23670); glycogen debranching enzyme: O3O_23755.
2) D-Glucose 1-phosphate <=> D-Glucose 6-phosphate (R08639, EC 5.4.2.2). Catalysed by phosphoglucomutase: O3O_07100.

## Reaction sequence 85
1) L-Proline <=> (S)-1-Pyrroline-5-carboxylate. L-Proline + Quinone <=> (S)-1-Pyrroline-5-carboxylate + Hydroquinone (R01253, EC 1.5.5.2). Catalysed by RHH-type transcriptional regulator, proline utilization regulon repressor / proline dehydrogenase / delta 1-pyrroline-5-carboxylate dehydrogenase: putA (O3O_09380).
2) (S)-1-Pyrroline-5-carboxylate <=> L-Glutamate 5-semialdehyde. L-Glutamate 5-semialdehyde <=> (S)-1-Pyrroline-5-carboxylate + H2O (R03314). Non-enzymatic.
3) L-Glutamate 5-semialdehyde <=> L-Glutamate. L-Glutamate 5-semialdehyde + NADP+ + H2O <=> L-Glutamate + NADPH + H+ (R13148, EC 1.2.1.88). Catalysed by RHH-type transcriptional regulator, proline utilization regulon repressor / proline dehydrogenase / delta 1-pyrroline-5-carboxylate dehydrogenase: putA.

## Reaction sequence 86
1) GDP-mannose <=> GDP-4-dehydro-6-deoxy-D-mannose. GDP-mannose <=> GDP-4-dehydro-6-deoxy-D-mannose + H2O (R00888, EC 4.2.1.47). Catalysed by GDPmannose 4,6-dehydratase: O3O_16460.
2) GDP-4-dehydro-6-deoxy-D-mannose <=> GDP-L-fucose. GDP-L-fucose + NADP+ <=> GDP-4-dehydro-6-deoxy-D-mannose + NADPH + H+ (R05692, EC 1.1.1.271). Catalysed by GDP-L-fucose synthase: O3O_16455.

## Reaction sequence 87
1) UDP-N-acetyl-alpha-D-glucosamine <=> UDP-N-acetyl-D-mannosamine (R00420, EC 5.1.3.14). Catalysed by UDP-N-acetylglucosamine 2-epimerase (non-hydrolysing): O3O_00405.
2) UDP-N-acetyl-D-mannosamine <=> UDP-N-acetyl-D-mannosaminouronate. UDP-N-acetyl-D-mannosamine + 2 NAD+ + H2O <=> UDP-N-acetyl-D-mannosaminouronate + 2 NADH + 2 H+ (R03317, EC 1.1.1.336). Catalysed by UDP-N-acetyl-D-mannosaminuronic acid dehydrogenase: wecC (O3O_00410).

## Reaction sequence 88
1) Acetyl-CoA <=> Pyruvate. Reaction R01196 (O3O_12045), as in the alternative to steps 1-3 of reaction sequence 64. Alternatively: Reaction R10866 (O3O_12045), as in the alternative to steps 1-3 of reaction sequence 64.
2) Pyruvate <=> Phosphoenolpyruvate. ATP + Pyruvate + H2O <=> AMP + Phosphoenolpyruvate + Orthophosphate (R00199, EC 2.7.9.2). Catalysed by pyruvate, water dikinase: O3O_13915.
3) Phosphoenolpyruvate <=> Oxaloacetate. Orthophosphate + Oxaloacetate <=> H2O + Phosphoenolpyruvate + CO2 (R00345, EC 4.1.1.31). Catalysed by phosphoenolpyruvate carboxylase: O3O_01295.

Name of this pathway: Metabolic pathways - Escherichia coli O104:H4 2009EL-2071 (EAEC)
KEGG pathway eso01100
